One subsystem of Lactobacillus sakei strain RI-410 (Tjmoutinho/Lactobacillus), a genome-scale metabolic model of Latilactobacillus sakei: 4 reactions and 5 genes.
The model file names no subsystems; reactions are grouped by the subsystem or pathway that their identifiers have in BiGG, VMH, KEGG or MetaCyc, so a group may be only a fragment of its pathway.

- ATP + Shikimate ⇌ ADP + H+ + 3-phosphoshikimate in the cytosol. ATP:shikimate 3-phosphotransferase (EC 2.7.1.71), encoded by 1599__SBML_DOT)SBML_DOT__peg_._1865.
- NADP + Shikimate ⇌ NADPH + H+ + 3-Dehydroshikimate in the cytosol. Shikimate:NADP+ 3-oxidoreductase (EC 1.1.1.25, 1.1.1.282), encoded by 1599__SBML_DOT)SBML_DOT__peg_._1862.
- H2O + Phosphoenolpyruvate + D-Erythrose4-phosphate → Phosphate + DAHP in the cytosol. Phosphoenolpyruvate:D-erythrose-4-phosphate C-(1-carboxyvinyl)transferase (phosphate hydrolysing, 2-carboxy-2-oxoethyl-forming) (EC 2.5.1.54, 4.1.2.15), encoded by 1599__SBML_DOT)SBML_DOT__peg_._1863.
- DAHP → Phosphate + 5-Dehydroquinate in the cytosol. 2-Dehydro-3-deoxy-D-arabino-heptonate 7-phosphate phosphate-lyase (cyclyzing) (EC 4.2.3.4), encoded by 1599__SBML_DOT)SBML_DOT__peg_._1864.

Subsystem: Phenylalanine, tyrosine and tryptophan biosynthesis